One subsystem of SAG_AB141P03_SEED_model (celawson87/reverseEcology), a genome-scale metabolic model of an organism or community that the file does not name: 15 reactions and 12 genes.
The model file names no subsystems; reactions are grouped by the subsystem or pathway that their identifiers have in BiGG, VMH, KEGG or MetaCyc, so a group may be only a fragment of its pathway.

- dUTP + H2O -> PPi + dUMP in the cytosol_0. dUTP nucleotidohydrolase (EC 3.6.1.23), encoded by kb|g.236179.CDS.492.
- Deoxyuridine + ATP <-> dUMP + ADP in the cytosol_0. ATP:deoxyuridine 5'-phosphotransferase (EC 2.7.1.21), encoded by kb|g.236179.CDS.241.
- ATP + Thymidine <-> dTMP + ADP in the cytosol_0. ATP:thymidine 5'-phosphotransferase (EC 2.7.1.21), encoded by kb|g.236179.CDS.241.
- ATP + dTMP <-> dTDP + ADP in the cytosol_0. ATP:dTMP phosphotransferase (EC 2.7.4.9), encoded by kb|g.236179.CDS.477.
- Cytidine + H+ + H2O -> Uridine + NH3 in the cytosol_0. Cytidine aminohydrolase (EC 3.5.4.5), encoded by kb|g.236179.CDS.446.
- ATP + NH3 + UTP <-> 2 H+ + Phosphate + ADP + CTP in the cytosol_0. UTP:ammonia ligase(ADP-forming) (EC 6.3.4.2), encoded by kb|g.236179.CDS.204.
- H+ + H2O + Deoxycytidine -> Deoxyuridine + NH3 in the cytosol_0. Deoxycytidine aminohydrolase (EC 3.5.4.5), encoded by kb|g.236179.CDS.446.
- Deoxyuridine + H+ + Phosphate <-> Uracil + deoxyribose-1-phosphate in the cytosol_0. deoxyuridine:orthophosphate 2-deoxy-D-ribosyltransferase (EC 2.4.2.4), encoded by kb|g.236179.CDS.453.
- Uracil + PRPP -> UMP + PPi in the cytosol_0. UMP:pyrophosphate phosphoribosyltransferase (EC 2.4.2.9), encoded by kb|g.236179.CDS.283 and unknown gene.
- Uracil + ribose-5-phosphate -> H2O + Pseudouridine 5'-phosphate in the cytosol_0. Uracil hydro-lyase (adding D-ribose 5-phosphate) (EC 4.2.1.70), encoded by unknown genes and kb|g.236179.CDS.210.
- H+ + Thymidine + Phosphate <-> Thymine + deoxyribose-1-phosphate in the cytosol_0. Thymidine:orthophosphate deoxyribosyltransferase (EC 2.4.2.4), encoded by kb|g.236179.CDS.447.
- trdox + H+ + NADPH <-> NADP + trdrd in the cytosol_0. TRDR (EC 1.8.1.9), encoded by kb|g.236179.CDS.330.
- Orotate + PRPP -> PPi + Orotidylic acid in the cytosol_0. Orotidine-5'-phosphate:pyrophosphate phosphoribosyltransferase (EC 2.4.2.10), encoded by kb|g.236179.CDS.473.
- H+ + Orotidylic acid -> UMP + CO2 in the cytosol_0. Orotidine-5'-phosphate carboxy-lyase (EC 4.1.1.23), encoded by kb|g.236179.CDS.259.
- ATP + H2O + UTP + L-Glutamine -> 2 H+ + Phosphate + L-Glutamate + ADP + CTP in the cytosol_0. UTP:ammonia ligase(ADP-forming) (EC 6.3.4.2), encoded by kb|g.236179.CDS.204.

Subsystem: Pyrimidine metabolism